One subsystem of iRS1563 (opencobra/m_model_collection), a genome-scale metabolic model of Zea mays: 24 reactions and 27 genes.
The model file names no subsystems; reactions are grouped by the subsystem or pathway that their identifiers have in BiGG, VMH, KEGG or MetaCyc, so a group may be only a fragment of its pathway.

1. maltose glucohydrolase
   Maltose + H2O => 2 alpha-D-Glucose  (cytoplasm)
   Genes: LOC103625884

2. R06088
   H2O + Reiniose <=> alpha-D-Glucose + beta-D-Fructose  (cytoplasm)
   Genes: LOC100282748

3. ATP:D-fructose 6-phosphotransferase
   ATP + beta-D-Fructose => beta-D-Fructose 6-phosphate + 2 H+ + ADP  (cytoplasm)

4. Sucrose 6-phosphate fructohydrolase
   alpha-D-Glucose 6-phosphate + beta-D-Fructose => Sucrose-6-phosphate + H2O  (cytoplasm)

5. UDP-glucose:D-fructose-6-phosphate 2-alpha-D-glucosyltransferase
   D-Fructose 6-phosphate + UDP-glucose => UDP + Sucrose 6-phosphate + H+  (cytoplasm)
   Genes: LOC100279878

6. UDP-glucose:D-fructose 2-alpha-D-glucosyltransferase
   UDP-glucose + D-Fructose <=> UDP + Sucrose + H+  (cytoplasm)
   Genes: (LOC606466 or LOC542177 or LOC542177 or LOC100282820 or LOC542177 or LOC542177 or LOC100283899 or LOC606466 or LOC542177 or LOC100283452) or LOC542177

7. ATP:alpha-D-glucose-1-phosphate adenyltransferase
   D-Glucose 1-phosphate + ATP <=> Diphosphate + ADP-glucose  (cytoplasm)
   Genes: LOC100282053

8. ATP:alpha-D-glucose-1-phosphate adenyltransferase
   D-Glucose 1-phosphate + ATP <=> ADP-glucose + Diphosphate  (periplasm)
   Genes: LOC103643994 or LOC103643994

9. UDP-D-glucuronate carboxy-lyase (UDP-D-xylose-forming)
   UDP-glucuronate + H+ <=> UDP-D-xylose + CO2  (cytoplasm)

10. UDP-glucuronate 4-epimerase
   UDP-glucuronate <=> UDP-D-galacturonate  (cytoplasm)
   Genes: LOC100283509

11. UDPglucose:D-glucose-6-phosphate 1-alpha-D-glucosyltransferase
   UDP-glucose + alpha-D-Glucose 6-phosphate => UDP + H+ + alpha,alpha'-Trehalose 6-phosphate  (cytoplasm)
   Genes: LOC100284047

12. Trehalose-6-phosphate phosphohydrolase
   H2O + alpha,alpha'-Trehalose 6-phosphate => alpha,alpha-Trehalose + Orthophosphate  (cytoplasm)
   Genes: GRMZM2G041249

13. alpha,alpha-trehalose glucohydrolase
   alpha,alpha-Trehalose + H2O => 2 D-Glucose  (cytoplasm)
   Genes: LOC100274341

14. cellobiose glucohydrolase
   2 D-Glucose => Cellobiose + H2O  (cytoplasm)
   Genes: LOC103630720 or LOC100272694

15. cellobiose glucohydrolase
   Cellobiose + H2O => 2 beta-D-Glucose  (cytoplasm)

16. beta-D-Glucoside glucohydrolase
   H2O + Cellobiose <=> 2 beta-D-Glucose  (cytoplasm)
   Genes: LOC103646265

17. D-Glucoside glucohydrolase
   H2O + D-Glucoside => alpha-D-Glucose + ROH  (cytoplasm)
   Genes: LOC100284704 and LOC100280755

18. 1,4-alpha-D-Glucan:1,4-alpha-D-glucan 4-alpha-D-glycosyltransferase
   Maltose => Glucose + Amylose  (cytoplasm)
   Genes: LOC100274483 and LOC100192900

19. UDP-glucose:D-fructose-6-phosphate 2-alpha-D-glucosyltransferase
   D-Fructose 6-phosphate + UDP-D-glucose <=> Uridine 5'-diphosphate + Sucrose 6F-phosphate  (cytoplasm)
   Genes: sm1

20. maltose glucohydrolase
   Maltose + H2O => 2 alpha-D-Glucose  (periplasm)
   Genes: LOC542710 or LOC542710

21. 1,4-alpha-D-Glucan:1,4-alpha-D-glucan 6-alpha-D-(1,4-alpha-D-glucano)-transferase
   2 Amylose => Starch  (periplasm)
   Genes: GRMZM2G428518 or LOC100383593 or LOC100191764

22. 1,4-alpha-D-Glucan maltohydrolase
   Starch => Maltose + Maltodextrin  (periplasm)
   Genes: LOC100191764

23. 1,4-alpha-D-Glucan:1,4-alpha-D-glucan 4-alpha-D-glycosyltransferase
   Maltose => Glucose + Amylose  (periplasm)
   Genes: LOC100280624 and LOC100280624

24. 1,4-alpha-D-Glucan:orthophosphate alpha-D-glucosyltransferase
   D-Glucose 1-phosphate + Amylose => Starch + Orthophosphate  (periplasm)
   Genes: LOC100191764

Genes: LOC100274341, LOC103625884, LOC542710, LOC103630720, LOC100272694, LOC100279878, LOC606466, LOC542177, LOC100282820, LOC100283899, LOC100283452, LOC100282053, LOC103643994, LOC100283509, GRMZM2G428518, LOC100383593, LOC100191764, LOC100284047, GRMZM2G041249, LOC100284704, LOC100280755, LOC100274483, LOC100192900, LOC100280624, sm1, LOC100282748, LOC103646265

Subsystem: Starch and sucrose metabolism